Proline Metabolism (SMP0385125)

Organism: Porphyromonas uenonis 60-3
Category: Metabolite Pathway / Metabolic
Propagated by homology from SMP0000815

Summary:
The creation of L-proline in E. coli starts with L-glutamic acid being phosphorylated through an ATP driven glutamate 5-kinase resulting in a L-glutamic acid 5-phosphate. This compound is then reduced through an NADPH driven gamma glutamyl phosphate reductase resulting in the release of a phosphate, an NADP and a L-glutamic gamma-semialdehyde. L-glutamic gamma-semialdehyde is dehydrated spontaneously, resulting in a release of water,hydrogen ion and 1-Pyrroline-5-carboxylic acid. The latter compound is reduced by an NADPH driven pyrroline-5-carboxylate reductase which is then reduced to L-proline. L-proline works as a repressor of the pyrroline-5-carboxylate reductase enzyme and glutamate 5-kinase. Three genetic loci, proA, proB and proC control the biosynthesis of L-proline in E. coli.The pathway begins with a reaction that is catalyzed by γ-glutamyl kinase, which is encoded by proB. Next, NADPH-dependent reduction of γ-glutamyl phosphate to glutamate-5-semialdehyde, occurs through catalyzation by glutamate-5-semialdehyde dehydrogenase, encoded by proA. Following this, both enzymes join together in a multimeric bi-functional enzyme complex called γ-glutamyl kinase-GP-reductase multienzyme complex. This formation is thought to protect the highly labile glutamyl phosphate from the antagonistic nucleophilic and aqueous environment found in the cell. Finally, NADPH-dependent pyrroline-5-carboxylate reductase encoded by proC catalyzes the reduction of pyrroline 5-carboxylate into L-proline. Proline is metabolized in E. coli by returning to the form of L-glutamate, which is then degraded to α-ketoglutarate,which serves as an intermediary of the TCA cycle. Interestingly enough, L-glutamate, the obligate intermediate of the proline degradation pathway, is not able to serve as an outright source of carbon and energy for E. coli, because the rate at which glutamate transport supplies exogenous glutamate is not adequate. The process by which proline is turned into L-glutamate starts with L-proline interacting with ubiquinone through a bifunctional protein putA resulting in an ubiquinol, a hydrogen ion and a 1-pyrroline-5-carboxylic acid. The latter compound is then hydrated spontaneously resulting in a L-glutamic gamma-semialdehyde. This compound is then processed by interacting with water through an NAD driven bifunctional protein putA resulting in a hydrogen ion, NADH and L-glutamic acid.